Rhodopirellula_europaea_6C_1 (AuReMe/HoloInteract): Reactions with no subsystem (part 3 of 3)
Organism: Rhodopirellula europaea 6C
398 reactions and 454 genes.

- L-cysteine + a carboxy-adenylated-[ThiS sulfur-carrier protein] + a reduced two electron carrier => L-alanine + a thiocarboxylated-[ThiS sulfur-carrier protein] + AMP + an oxidized electron carrier + 2 H+ in the cytosol. RXN-20037, encoded by (BSI__Clin_U_DA1__k141_132306_23) or (BSI__Clin_U_DA1__k141_136729_38) or (BSI__Clin_U_DA1__k141_95184_220) or (BSI__Clin_U_DA1__k141_192327_104).
- protoheme + geranylgeranyl diphosphate + H2O => ferroheme oP2 + diphosphate in the cytosol. RXN-20645, encoded by BSI__Clin_U_DA1__k141_116922_220.
- H2O + a protein => 2 a peptide + 2 H+ in the cytosol. 3.4.21.92-RXN, encoded by (BSI__Clin_U_DA1__k141_22213_38) or (BSI__Clin_U_DA1__k141_56524_76) or (BSI__Clin_U_DA1__k141_140716_146) or (BSI__Clin_U_DA1__k141_194032_8) or (BSI__Clin_U_DA1__k141_133205_270) or (BSI__Clin_U_DA1__k141_44837_238) or (BSI__Clin_U_DA1__k141_191979_21) or (BSI__Clin_U_DA1__k141_116922_244) or (BSI__Clin_U_DA1__k141_189456_213) or (BSI__Clin_U_DA1__k141_40653_40) or (BSI__Clin_U_DA1__k141_92240_73) or (BSI__Clin_U_DA1__k141_22213_37) or (BSI__Clin_U_DA1__k141_133205_223) or (BSI__Clin_U_DA1__k141_95184_36).
- S-adenosyl-L-methionine + a 5-carboxymethylaminomethyluridine34 in tRNALeu => a 5-carboxymethylaminomethyl-2'-O-methyluridine34 in tRNALeu + S-adenosyl-L-homocysteine + H+ in the cytosol. S-adenosyl-L-methionine:tRNA (cytidine34/5-carboxymethylaminomethyluridine34-2'-O)-methyltransferase, encoded by BSI__Clin_U_DA1__k141_185978_68.
- S-adenosyl-L-methionine + a cytidine34 in tRNA => a 2'-O-methylcytidine34 in tRNA + S-adenosyl-L-homocysteine + H+ in the cytosol. S-adenosyl-L-methionine:tRNA (cytidine34/5-carboxymethylaminomethyluridine34-2'-O)-methyltransferase, encoded by BSI__Clin_U_DA1__k141_185978_68.
- 2 geranylgeranyl diphosphate + a protein that ends with an CCXX sequence => a geranylgeranylated protein that ends with a CCXX sequence + 2 diphosphate in the cytosol. RXN-19997, encoded by BSI__Clin_U_DA1__k141_132676_16.
- 2 geranylgeranyl diphosphate + a protein that ends with an XCXC sequence => a geranylgeranylated protein that ends with a XCXC sequence + 2 diphosphate in the cytosol. RXN-19996, encoded by BSI__Clin_U_DA1__k141_132676_16.
- a uracil in DNA + H2O => a DNA containing an apurinic/apyrimidinic site + uracil in the cytosol. UDG (ambiguous), encoded by (BSI__Clin_U_DA1__k141_185978_79) or (BSI__Clin_U_DA1__k141_189456_226).
- 2 geranylgeranyl diphosphate + a protein that ends with an XXCC sequence => a geranylgeranylated protein that ends with a XXCC sequence + 2 diphosphate in the cytosol. RXN-19995, encoded by BSI__Clin_U_DA1__k141_132676_16.
- 10 malonyl-CoA + 9 H+ => tetracenomycin F2 + 10 coenzyme A + 10 CO2 + 2 H2O in the cytosol. RXN-15677, encoded by BSI__Clin_U_DA1__k141_132676_20.
- histidinol + 2 NAD+ + H2O => L-histidine + 2 NADH + 3 H+ in the cytosol. L-Histidinol:NAD+ oxidoreductase, encoded by BSI__Clin_U_DA1__k141_133205_172.
- H2O + quercitrin => quercetin + β-L-rhamnopyranose in the cytosol. Quercitrin 3-L-rhamnohydrolase, encoded by BSI__Clin_U_DA1__k141_56524_174.
- 2 S-adenosyl-L-methionine + 8-amino-8-demethylriboflavin => 2 S-adenosyl-L-homocysteine + roseoflavin + 2 H+ in the cytosol. RXN-18564, encoded by BSI__Clin_U_DA1__k141_132676_20.
- roseoflavin + ATP => roseoflavin 5'-phosphate + ADP + H+ in the cytosol. RXN-18510, encoded by BSI__Clin_U_DA1__k141_102776_87.
- roseoflavin 5'-phosphate + ATP + H+ => roseoflavin adenine dinucleotide + diphosphate in the cytosol. RXN-18511, encoded by BSI__Clin_U_DA1__k141_102776_87.
- a protein + H2O => 2 a peptide + 2 H+ in the cytosol. 3.4.21.92-RXN, encoded by BSI__Clin_U_DA1__k141_184977_10.
- an α L-rhamnoside + H2O => β-L-rhamnopyranose + a non rhamnosylated rhamnosyl acceptor in the cytosol. alpha-L-rhamnosidase, encoded by BSI__Clin_U_DA1__k141_56524_174.
- linarin + H2O => tilianin + β-L-rhamnopyranose in the cytosol. RXN-22602, encoded by BSI__Clin_U_DA1__k141_56524_174.
- FAD + a [protein]-L-threonine => a [protein]-FMN-L-threonine + AMP in the cytosol. RXN-14461, encoded by (BSI__Clin_U_DA1__k141_133205_81) or (BSI__Clin_U_DA1__k141_110027_61) or (BSI__Clin_U_DA1__k141_136729_46).
- a β-D-galactoside + H2O => a non galactosylated galactose acceptor + Galactose in the cytosol. 3.2.1.23-RXN, encoded by BSI__Clin_U_DA1__k141_184977_22.
- dioscin + 2 H2O => 2 L-Rhamnose + 3-O-β-D-glucosyl-diosgenin in the cytosol. RXN-14574, encoded by BSI__Clin_U_DA1__k141_56524_174.
- p-nitrophenyl-β-D-galactoside + H2O => 4-nitrophenol + Galactose + H+ in the cytosol. RXN-19765, encoded by BSI__Clin_U_DA1__k141_184977_22.
- a sialyloligosaccharide + H2O => an oligosaccharide + N-acetylneuraminate in the cytosol. acetylneuraminidase, encoded by BSI__Clin_U_DA1__k141_184977_37.
- 6'-sialyllactose + H2O => lactose + N-acetylneuraminate in the cytosol. RXN1P3V-74, encoded by BSI__Clin_U_DA1__k141_184977_37.
- lactose <=> epilactose in the cytosol. RXN-15709, encoded by BSI__Clin_U_DA1__k141_184977_40.
- 3'-sialyllactose + H2O => lactose + N-acetylneuraminate in the cytosol. RXN-22452, encoded by BSI__Clin_U_DA1__k141_184977_37.
- (4S,5R,6R,7S,8R)-4,6,7,8,9-pentahydroxy-5-(2-hydroxyacetamido)-2-oxononanoate => 2-deoxy-2-[(hydroxyacetyl)amino]-D-mannopyranose + pyruvate in the cytosol. RXN-22515, encoded by (BSI__Clin_U_DA1__k141_9548_50) or (BSI__Clin_U_DA1__k141_184977_38).
- a [heparan-sulfate]-containing 2-O-sulfo-α-L-iduronate + H2O => a [heparosan]-containing α-L-iduronate + sulfate + H+ in the cytosol. 2-sulfo-L-iduronate 2-sulfatase, encoded by (BSI__Clin_U_DA1__k141_130343_21) or (BSI__Clin_U_DA1__k141_22213_30) or (BSI__Clin_U_DA1__k141_192327_7) or (BSI__Clin_U_DA1__k141_160086_13) or (BSI__Clin_U_DA1__k141_110027_80) or (BSI__Clin_U_DA1__k141_132676_1) or (BSI__Clin_U_DA1__k141_9548_102).
- a pectin + H2O => a pectate + methanol + H+ in the cytosol. PECTINESTERASE-RXN, encoded by BSI__Clin_U_DA1__k141_56524_218.
- methanol + hydrogen peroxide => formaldehyde + 2 H2O in the cytosol. catalase, encoded by (BSI__Clin_U_DA1__k141_147626_14) or (BSI__Clin_U_DA1__k141_129098_40).
- norfuraneol + formaldehyde => 4-hydroxy-5-methyl-2-methylene-3(2H)-furanone + H2O in the cytosol. RXN-9559, no gene assigned.
- [dermatan-sulfate] containing 2-O-sulfo-α-L-iduronate + H2O => dermatan-[core protein] + sulfate + H+ in the cytosol. 2-sulfo-L-iduronate 2-sulfatase, encoded by (BSI__Clin_U_DA1__k141_130343_21) or (BSI__Clin_U_DA1__k141_22213_30) or (BSI__Clin_U_DA1__k141_192327_7) or (BSI__Clin_U_DA1__k141_160086_13) or (BSI__Clin_U_DA1__k141_110027_80) or (BSI__Clin_U_DA1__k141_132676_1) or (BSI__Clin_U_DA1__k141_9548_102).
- N-acetyl-β-D-mannosamine <=> N-acetyl-β-D-glucosamine in the cytosol. N-acetyl-β-D-glucosamine 2-epimerase, encoded by BSI__Clin_U_DA1__k141_184977_40.
- an L-arabinan + H2O => an α(1,5)-L-arabinan in the cytosol. 1,5-alpha-L-arabinan 1,5-alpha-L-arabinanohydrolase, encoded by BSI__Clin_U_DA1__k141_554_19.
- S-adenosyl-L-methionine + a cytidine2498 in 23S rRNA => a 2-O-methylcytidine2498 in 23S rRNA + S-adenosyl-L-homocysteine + H+ in the cytosol. 23S rRNA (cytidine2498-2'-O)-methyltransferase, encoded by BSI__Clin_U_DA1__k141_132306_36.
- an N-acyl-D-glucosamine <=> an N-acyl-D-mannosamine in the cytosol. N-acetylglucosamine 2-epimerase, encoded by BSI__Clin_U_DA1__k141_184977_40.
- 2 geranylgeranyl diphosphate => 15-cis-phytoene + 2 diphosphate in the cytosol. 15-cis-phytoene synthase, encoded by BSI__Clin_U_DA1__k141_132306_49.
- a deoxyinosine in DNA + H2O => a deoxyinosine-[DNA]-3'-hydroxyl + a 5'-phospho-[DNA] + H+ in the cytosol. RXN-21350, encoded by BSI__Clin_U_DA1__k141_554_56.
- GTP + AMP <=> GDP + ADP in the cytosol. nucleoside monophosphate kinase, encoded by (BSI__Clin_U_DA1__k141_71213_50) or (BSI__Clin_U_DA1__k141_44837_129) or (BSI__Clin_U_DA1__k141_12469_4) or (BSI__Clin_U_DA1__k141_191979_18).
- D-cellobiose <=> β-D-glucosyl-(1→4)-D-mannose in the cytosol. Cellobiose 2-epimerase, encoded by BSI__Clin_U_DA1__k141_184977_40.
- S-adenosyl-L-methionine + a [release factor]-L-glutamine => a [release factor]-N5-methyl-L-glutamine + S-adenosyl-L-homocysteine + H+ in the cytosol. RXN0-1241, encoded by BSI__Clin_U_DA1__k141_132306_58.
- a reduced 2[4Fe-4s] ferredoxin + NAD+ + H+ <=> an oxidized 2[4Fe-4s] ferredoxin + NADH in the cytosol. NAD+-ferredoxin reductase, encoded by BSI__Clin_U_DA1__k141_166343_40.
- N-ethylglycine + H2O + dioxygen + H+ => glyoxylate + ethylamine + hydrogen peroxide in the cytosol. N-ethylglycine:oxygen oxidoreductase (deaminating), encoded by BSI__Clin_U_DA1__k141_166343_41.
- H+ + 2-iminoacetate + H2O => glyoxylate + ammonium in the cytosol. RXN-13329, no gene assigned.
- sarcosine + H2O + dioxygen => glyoxylate + methylamine + hydrogen peroxide in the cytosol. sarcosine:oxygen oxidoreductase (deaminating), encoded by BSI__Clin_U_DA1__k141_166343_41.
- a long-linear α-D-glucan + α-D-glucopyranose <=> 2 a short 1,4-α-D-glucan in the cytosol. (1->4)-alpha-D-glucan:(1->4)-alpha-D-glucan 4-alpha-D-glycosyltransferase, encoded by (BSI__Clin_U_DA1__k141_185978_2) or (BSI__Clin_U_DA1__k141_130343_52).
- D-alanine + H2O + dioxygen => pyruvate + ammonium + hydrogen peroxide in the cytosol. D-alanine:oxygen oxidoreductase (deaminating), encoded by BSI__Clin_U_DA1__k141_166343_41.
- a type IV prepilin + H2O => a [protein] C-terminal glycine + an N-terminal L-phenylalanyl-[type IV prepilin] in the cytosol. prepilin peptidase, encoded by (BSI__Clin_U_DA1__k141_102776_4) or (BSI__Clin_U_DA1__k141_92625_52) or (BSI__Clin_U_DA1__k141_185978_34) or (BSI__Clin_U_DA1__k141_9548_2).
- a [protein] C-terminal glycine + dioxygen + 2 L-ascorbate + 2 H+ => a [protein] C-terminal (2S)-2-hydroxyglycine + 2 monodehydroascorbate radical + H2O in the cytosol. PAM, encoded by BSI__Clin_U_DA1__k141_54043_40.
- a [protein]-L-proline (ω = 180) <=> a [protein]-L-proline (ω = 0) in the cytosol. Peptidylproline cis-trans-isomerase, encoded by (BSI__Clin_U_DA1__k141_56524_52) or (BSI__Clin_U_DA1__k141_9548_18) or (BSI__Clin_U_DA1__k141_127274_52) or (BSI__Clin_U_DA1__k141_102776_13) or (BSI__Clin_U_DA1__k141_159457_10) or (BSI__Clin_U_DA1__k141_166343_161) or (BSI__Clin_U_DA1__k141_113639_18) or (BSI__Clin_U_DA1__k141_44837_197) or (BSI__Clin_U_DA1__k141_186937_32).
- GDP-4-dehydro-α-D-rhamnose + NADPH + H+ => GDP-β-L-fucose + NADP+ in the cytosol. GDP-4-keto-6-deoxy-D-mannose-3,5-epimerase-4-reductase, encoded by (BSI__Clin_U_DA1__k141_160086_84) or (BSI__Clin_U_DA1__k141_102776_47).
- a UDP-sugar + H2O => UMP + an α-D-aldose 1-phosphate + 2 H+ in the cytosol. UDP-sugar diphosphatase, encoded by BSI__Clin_U_DA1__k141_44837_45.
- a [protein]-L-histidine + ATP => a [protein]-N-phospho-L-histidine + ADP + H+ in the cytosol. 2.7.13.3-RXN, encoded by (BSI__Clin_U_DA1__k141_77131_30) or (BSI__Clin_U_DA1__k141_95184_241) or (BSI__Clin_U_DA1__k141_129098_61) or (BSI__Clin_U_DA1__k141_95184_212) or (BSI__Clin_U_DA1__k141_159457_6) or (BSI__Clin_U_DA1__k141_166343_67) or (BSI__Clin_U_DA1__k141_184977_32) or (BSI__Clin_U_DA1__k141_71213_57) or (BSI__Clin_U_DA1__k141_133205_211) or (BSI__Clin_U_DA1__k141_129098_98) or (BSI__Clin_U_DA1__k141_189456_225) or (BSI__Clin_U_DA1__k141_140716_217).
- S-adenosyl-L-methionine + a [phospholipid]-palmitoleate => a [phospholipid]-8-(2-hexylcyclopropyl)octanoate + S-adenosyl-L-homocysteine + H+ in the cytosol. RXN1G01-65, encoded by BSI__Clin_U_DA1__k141_44837_82.
- RNase E degradation substrate mRNA + H2O => an mRNA fragment in the cytosol. RNase E, encoded by BSI__Clin_U_DA1__k141_166343_176.
- RNase G degradation substrate mRNA + H2O => 2 an mRNA fragment in the cytosol. RXN0-6523, encoded by BSI__Clin_U_DA1__k141_166343_176.
- a 9S rRNA + 2 H2O => a 5S rRNA + 2 an rRNA fragment in the cytosol. RXN0-6522, encoded by BSI__Clin_U_DA1__k141_166343_176.
- RNase E mRNA processing substrate + H2O => RNase E processing product mRNA + an mRNA fragment in the cytosol. RXN0-6521, encoded by BSI__Clin_U_DA1__k141_166343_176.
- a 2'-deoxyribonucleoside + ATP => a 2'-deoxyribonucleoside 5'-monophosphate + ADP + H+ in the cytosol. deoxynucleoside kinase, encoded by BSI__Clin_U_DA1__k141_102776_39.
- a [lipoyl-carrier protein]-L-lysine + (R)-lipoate + ATP => a [lipoyl-carrier protein]-N6-[(R)-lipoyl]-L-lysine + AMP + diphosphate + H+ in the cytosol. RXN-17127, encoded by (BSI__Clin_U_DA1__k141_95184_165) or (BSI__Clin_U_DA1__k141_44837_121).
- [glycine cleavage system lipoyl-carrier protein]-L-lysine + ATP + (R)-lipoate => AMP + diphosphate + a [glycine-cleavage complex H protein] N6-[(R)-lipoyl]-L-lysine + H+ in the cytosol. lipoate--GcvH protein ligase, encoded by (BSI__Clin_U_DA1__k141_95184_165) or (BSI__Clin_U_DA1__k141_44837_121).
- a peptidoglycan + H2O => a peptidoglycan with N-acetyl-β-D-glucosamine at the reducing end + a peptidoglycan with N-acetylmuramoyl-pentapeptide at the non-reducing end in the cytosol. RXN-22591, encoded by BSI__Clin_U_DA1__k141_129098_120.
- a (2R,3R)-dihydroflavonol + NADPH + H+ => a (2R,3S,4S)-leucoanthocyanidin + NADP+ in the cytosol. RXN-17678, encoded by BSI__Clin_U_DA1__k141_166343_190.
- a peptidoglycan (L. plantarum) + H2O => a peptidoglycan with N-acetyl-β-D-glucosamine at the reducing end (L. plantarum) + a peptidoglycan with N-acetylmuramoyl-pentadepsipeptide at the non-reducing end (L. plantarum) in the cytosol. RXN-22612, encoded by BSI__Clin_U_DA1__k141_129098_120.
- a glycyl-[tRNAAla] + H2O => glycine + a tRNAAla + H+ in the cytosol. D-aminoacyl-tRNA deacylase, encoded by BSI__Clin_U_DA1__k141_102776_81.
- a D-aminoacyl-[tRNA] + H2O => a D-amino acid + an uncharged tRNA + H+ in the cytosol. D-aminoacyl-tRNA deacylase, encoded by BSI__Clin_U_DA1__k141_102776_81.
- N-acetyl-β-D-glucosaminyl-(1 → 4)-N-acetyl-β-D-muramate + H2O => N-acetyl-β-D-glucosamine + N-acetyl-D-muramate in the cytosol. RXN-21432, encoded by BSI__Clin_U_DA1__k141_129098_120.
- a D-tyrosyl-[tRNATyr] + H2O => D-tyrosine + a tRNATyr + H+ in the cytosol. D-aminoacyl-tRNA deacylase, encoded by BSI__Clin_U_DA1__k141_102776_81.
- a D-aspartyl-[tRNAasp] + H2O => D-aspartate + tRNAasp + H+ in the cytosol. D-aminoacyl-tRNA deacylase, encoded by BSI__Clin_U_DA1__k141_102776_81.
- a D-tryptophanyl-[tRNATrp] + H2O => D-tryptophan + a tRNATrp + H+ in the cytosol. D-aminoacyl-tRNA deacylase, encoded by BSI__Clin_U_DA1__k141_102776_81.
- a peptide with an N-terminal Xaa-L-proline + H2O => a proteinogenic amino acid + a peptide with an N-terminal L-proline + H+ in the cytosol. 3.4.11.1-RXN, encoded by (BSI__Clin_U_DA1__k141_71213_10) or (BSI__Clin_U_DA1__k141_166343_193).
- an N-acetyl-β-D-hexosaminide + H2O => an N-acetyl-β-D-hexosamine + an alcohol in the cytosol. 3.2.1.52-RXN, encoded by BSI__Clin_U_DA1__k141_129098_120.
- a double-stranded oligonucleotide + H2O => a nucleoside 5'-monophosphate in the cytosol. oligonucleotidase, encoded by BSI__Clin_U_DA1__k141_102776_88.
- S-adenosyl-L-methionine + a cytidine1402 in 16S rRNA => S-adenosyl-L-homocysteine + an N4-methylcytidine1402 in 16S rRNA + H+ in the cytosol. 16S rRNA (cytosine1402-N4)-methyltransferase, encoded by BSI__Clin_U_DA1__k141_102776_92.
- an (S)-2-halocarboxylate + H2O => a (2R)-2-hydroxyfatty acid + a halide anion + H+ in the cytosol. (R,S)-2-haloacid dehalogenase (configuration-inverting), encoded by (BSI__Clin_U_DA1__k141_129098_122) or (BSI__Clin_U_DA1__k141_129098_123).
- CTP + a 2,3,4-saturated 1,2-diacyl-sn-glycerol 3-phosphate + H+ => diphosphate + a CDP-2,3,4-saturated-diacylglycerol in the cytosol. phosphatidate cytidylyltransferase, encoded by (BSI__Clin_U_DA1__k141_192327_70) or (BSI__Clin_U_DA1__k141_140716_80) or (BSI__Clin_U_DA1__k141_129098_133).
- CTP + a 1-acyl-2-arachidonoyl-sn-glycerol 3-phosphate + H+ => a CDP-1-acyl-2-arachidonoyl-glycerol + diphosphate in the cytosol. RXN-20524, encoded by (BSI__Clin_U_DA1__k141_192327_70) or (BSI__Clin_U_DA1__k141_140716_80) or (BSI__Clin_U_DA1__k141_129098_133).
- a reduced thioredoxin + hydrogen peroxide => an oxidized thioredoxin + 2 H2O in the cytosol. RXN0-267, encoded by (BSI__Clin_U_DA1__k141_189456_163) or (BSI__Clin_U_DA1__k141_129098_134) or (BSI__Clin_U_DA1__k141_102776_104).
- a [protein]-L-methionine + an oxidized thioredoxin + H2O <=> a protein-L-methionine-(S)-S-oxide + a reduced thioredoxin in the cytosol. MsrA, encoded by (BSI__Clin_U_DA1__k141_116922_245) or (BSI__Clin_U_DA1__k141_116922_259).
- a reduced thioredoxin + an organic hydroperoxide => an oxidized thioredoxin + H2O + an alcohol in the cytosol. RXN0-5468, encoded by (BSI__Clin_U_DA1__k141_189456_163) or (BSI__Clin_U_DA1__k141_129098_134) or (BSI__Clin_U_DA1__k141_102776_104).
- a reduced thioredoxin + an organic hydroperoxide => an oxidized thioredoxin + H2O + an alcohol in the cytosol. 1.11.1.15-RXN, encoded by (BSI__Clin_U_DA1__k141_189456_163) or (BSI__Clin_U_DA1__k141_129098_134) or (BSI__Clin_U_DA1__k141_102776_104).
- a reduced thioredoxin + hydrogen peroxide => an oxidized thioredoxin + 2 H2O in the cytosol. RXN0-267, encoded by (BSI__Clin_U_DA1__k141_189456_163) or (BSI__Clin_U_DA1__k141_129098_134) or (BSI__Clin_U_DA1__k141_102776_104).
- S-adenosyl-L-methionine + HAPA (III)-glutathione complex + H2O + a reduced thioredoxin => S-adenosyl-L-homocysteine + (3-amino-4-hydroxyphenyl)(methyl)arsinous acid + 2 glutathione + an oxidized thioredoxin + H+ in the cytosol. RXN-22363, encoded by BSI__Clin_U_DA1__k141_127274_11.
- 2 (3-amino-4-hydroxyphenyl)(methyl)arsinous acid + dioxygen => 2 (3-amino-4-hydroxyphenyl)(methyl)arsinate + 2 H+ in the cytosol. RXN-22361, no gene assigned.
- 3 S-adenosyl-L-methionine + arsenic triglutathione + 3 a reduced thioredoxin => 3 S-adenosyl-L-homocysteine + trimethylarsane + 3 glutathione + 3 an oxidized thioredoxin + 3 H+ in the cytosol. RXN-21028, encoded by BSI__Clin_U_DA1__k141_127274_11.
- trimethylarsane + hydrogen peroxide => trimethylarsine oxide + H2O in the cytosol. RXN-22327, no gene assigned.
- S-adenosyl-L-methionine + arsenic triglutathione + a reduced thioredoxin + 2 H2O => S-adenosyl-L-homocysteine + methylarsonous acid + an oxidized thioredoxin + H+ + 3 glutathione in the cytosol. RXN-22330, encoded by BSI__Clin_U_DA1__k141_127274_11.
- methylarsonous acid <=> methylarsonite + 2 H+ in the cytosol. RXN-22318, no gene assigned.
- S-adenosyl-L-methionine + roxarsone (III)-glutathione complex + H2O + a reduced thioredoxin => S-adenosyl-L-homocysteine + methylroxarsone (III) + 2 glutathione + an oxidized thioredoxin in the cytosol. RXN-22358, encoded by BSI__Clin_U_DA1__k141_127274_11.
- 2 methylroxarsone (III) + dioxygen => 2 methylroxarsone (V) + 2 H+ in the cytosol. RXN-22360, no gene assigned.
- a protein-L-methionine-(R)-S-oxide + a reduced thioredoxin => a [protein]-L-methionine + an oxidized thioredoxin + H2O in the cytosol. MsrB, encoded by (BSI__Clin_U_DA1__k141_95184_41) or (BSI__Clin_U_DA1__k141_116922_259) or (BSI__Clin_U_DA1__k141_130343_14).
- L-ascorbate + 2 an oxidized c-type cytochrome => dehydroascorbate + 2 a reduced c-type cytochrome + 2 H+ in the cytosol. RXN-12876, no gene assigned.
- hydrogen peroxide + 2 a reduced c-type cytochrome + 2 H+ => 2 H2O + 2 an oxidized c-type cytochrome in the cytosol. apocytochrome c peroxidase, encoded by (BSI__Clin_U_DA1__k141_147626_41) or (BSI__Clin_U_DA1__k141_56524_35).
- a (1→4)-α-D-glucan + H2O => a (1→4)-α-D-glucan + maltohexaose in the cytosol. RXN0-5181, encoded by (BSI__Clin_U_DA1__k141_166103_24) or (BSI__Clin_U_DA1__k141_40022_17) or (BSI__Clin_U_DA1__k141_9548_17).
- sucrose + a (1→4)-α-D-glucan <=> D-fructofuranose + a (1→4)-α-D-glucan in the cytosol. AMYLOSUCRASE-RXN, encoded by BSI__Clin_U_DA1__k141_9548_14.
- a (1→4)-α-D-glucan => starch in the cytosol. (1->4)-alpha-D-glucan:(1->4)-alpha-D-glucan 6-alpha-D-[(1->4)-alpha-D-glucano]-transferase, encoded by (BSI__Clin_U_DA1__k141_160086_42) or (BSI__Clin_U_DA1__k141_56524_123).
- starch + H2O => maltose + glucose in the cytosol. 1,4-alpha-D-glucan glucanohydrolase, encoded by (BSI__Clin_U_DA1__k141_166103_24) or (BSI__Clin_U_DA1__k141_40022_17) or (BSI__Clin_U_DA1__k141_9548_17).
- maltose + acetyl-CoA => 6-O-acetyl-α-D-glucopyranosyl-(1→4)-D-glucose + coenzyme A in the cytosol. Acetyl-CoA:maltose O-acetyltransferase, encoded by (BSI__Clin_U_DA1__k141_71213_81) or (BSI__Clin_U_DA1__k141_192327_66).
- starch + H2O => a large-branched glucan in the cytosol. 1,4-alpha-D-glucan glucanohydrolase, encoded by (BSI__Clin_U_DA1__k141_166103_24) or (BSI__Clin_U_DA1__k141_40022_17) or (BSI__Clin_U_DA1__k141_9548_17).
- a [DNA]-3'-hydroxyl + H2O => a [DNA]-3'-hydroxyl + a 2'-deoxyribonucleoside 5'-monophosphate in the cytosol. 3.1.11.2-RXN, encoded by BSI__Clin_U_DA1__k141_102776_136.
- an [RNA]-3'-ribonucleoside-2',3'-cyclophosphate + H2O => an [RNA]-3'-ribonucleoside-3'-phosphate + H+ in the cytosol. RXN-17911, no gene assigned.
- an [RNA]-3'-ribonucleoside-3'-phosphate + ATP => an [RNA]-3'-ribonucleoside-2',3'-cyclophosphate + diphosphate + AMP in the cytosol. RNA cyclase, encoded by BSI__Clin_U_DA1__k141_94780_4.
- an [RNA]-3'-ribonucleoside-2',3'-cyclophosphate + H2O => an [RNA]-3'-ribunucleoside-2'-phosphate + H+ in the cytosol. RXN-15952, encoded by BSI__Clin_U_DA1__k141_119570_31.
- a [protein]-L-glutamate-O5-methyl-ester + H2O => a [protein]-α-L-glutamate + methanol + H+ in the cytosol. CheB methylesterase, encoded by (BSI__Clin_U_DA1__k141_129098_300) or (BSI__Clin_U_DA1__k141_59271_10) or (BSI__Clin_U_DA1__k141_95184_212) or (BSI__Clin_U_DA1__k141_189456_225) or (BSI__Clin_U_DA1__k141_129098_100) or (BSI__Clin_U_DA1__k141_166343_67) or (BSI__Clin_U_DA1__k141_140716_40) or (BSI__Clin_U_DA1__k141_554_3) or (BSI__Clin_U_DA1__k141_59271_33).
- S-adenosyl-L-methionine + a [protein]-α-L-glutamate => S-adenosyl-L-homocysteine + a [protein]-L-glutamate-O5-methyl-ester in the cytosol. CHER-RXN, encoded by (BSI__Clin_U_DA1__k141_129098_300) or (BSI__Clin_U_DA1__k141_59271_10) or (BSI__Clin_U_DA1__k141_95184_212) or (BSI__Clin_U_DA1__k141_189456_225) or (BSI__Clin_U_DA1__k141_129098_100) or (BSI__Clin_U_DA1__k141_166343_67) or (BSI__Clin_U_DA1__k141_140716_40) or (BSI__Clin_U_DA1__k141_554_3) or (BSI__Clin_U_DA1__k141_59271_33).
- UDP-N-acetyl-α-D-galactosamine + 2 NAD(P)+ + H2O => UDP-N-acetyl-α-D-galactosaminouronate + 2 NAD(P)H + 3 H+ in the cytosol. RXN-14756, encoded by BSI__Clin_U_DA1__k141_160086_86.
- a quinone + NAD(P)H + H+ <=> a quinol + NAD(P)+ in the cytosol. RXN0-7386, encoded by BSI__Clin_U_DA1__k141_77131_23.
- D-glucopyranose 6-phosphate + NAD(P)+ => 6-phospho D-glucono-1,5-lactone + NAD(P)H + H+ in the cytosol. RXN-14819, encoded by BSI__Clin_U_DA1__k141_136729_3.
- NAD(P)H + (3R,5S)-3-hydroxy-1-pyrroline-5-carboxylate + 2 H+ => trans-4-hydroxy-L-proline + NAD(P)+ in the cytosol. RXN66-546, encoded by BSI__Clin_U_DA1__k141_185978_88.
- 2 nitric oxide + 2 dioxygen + NAD(P)H => 2 nitrate + NAD(P)+ + H+ in the cytosol. nitric oxide dioxygenase, encoded by (BSI__Clin_U_DA1__k141_116922_9) or (BSI__Clin_U_DA1__k141_160086_172) or (BSI__Clin_U_DA1__k141_166343_186).
- a fructan + H2O => β-D-fructofuranose + a fructan in the cytosol. 3.2.1.80-RXN, encoded by BSI__Clin_U_DA1__k141_12469_43.
- 2 S-adenosyl-L-methionine + adenine2503 in 23S rRNA + 2 a reduced [2Fe-2S] ferredoxin => S-adenosyl-L-homocysteine + L-methionine + 5'-deoxyadenosine + a 2-methyladenine2503 in 23S rRNA + 2 an oxidized [2Fe-2S] ferredoxin in the cytosol. 23S rRNA (adenine2503-C2)-methyltransferase, encoded by (BSI__Clin_U_DA1__k141_44837_76) or (BSI__Clin_U_DA1__k141_140716_221).
- 2 an oxidized [2Fe-2S] ferredoxin + NADH => 2 a reduced [2Fe-2S] ferredoxin + NAD+ + H+ in the cytosol. NAD+-ferredoxin reductase, encoded by BSI__Clin_U_DA1__k141_166343_40.
- ATP + a [protein]-(L-serine/L-threonine) => ADP + a [protein] (L-serine/L-threonine) phosphate + H+ in the cytosol. protein kinase, encoded by (BSI__Clin_U_DA1__k141_116922_190) or (BSI__Clin_U_DA1__k141_185978_44) or (BSI__Clin_U_DA1__k141_102776_77) or (BSI__Clin_U_DA1__k141_133205_200) or (BSI__Clin_U_DA1__k141_189456_239) or (BSI__Clin_U_DA1__k141_189456_174) or (BSI__Clin_U_DA1__k141_129098_190) or (BSI__Clin_U_DA1__k141_100731_3) or (BSI__Clin_U_DA1__k141_102776_199) or (BSI__Clin_U_DA1__k141_166343_10) or (BSI__Clin_U_DA1__k141_130343_51) or (BSI__Clin_U_DA1__k141_56524_150) or (BSI__Clin_U_DA1__k141_160086_28) or (BSI__Clin_U_DA1__k141_192327_62) or (BSI__Clin_U_DA1__k141_192327_11) or (BSI__Clin_U_DA1__k141_185978_87) or (BSI__Clin_U_DA1__k141_63535_7) or (BSI__Clin_U_DA1__k141_116922_206) or (BSI__Clin_U_DA1__k141_56524_88) or (BSI__Clin_U_DA1__k141_133205_90) or (BSI__Clin_U_DA1__k141_133205_251) or (BSI__Clin_U_DA1__k141_92240_13) or (BSI__Clin_U_DA1__k141_163122_22) or (BSI__Clin_U_DA1__k141_166343_43) or (BSI__Clin_U_DA1__k141_54043_29) or (BSI__Clin_U_DA1__k141_113639_19) or (BSI__Clin_U_DA1__k141_133205_191) or (BSI__Clin_U_DA1__k141_133205_50) or (BSI__Clin_U_DA1__k141_159457_6) or (BSI__Clin_U_DA1__k141_130924_29) or (BSI__Clin_U_DA1__k141_194032_170) or (BSI__Clin_U_DA1__k141_12469_64) or (BSI__Clin_U_DA1__k141_102776_70).
- a [protein] (L-serine/L-threonine) phosphate + H2O => a [protein]-(L-serine/L-threonine) + phosphate in the cytosol. 3-hydroxy 3-methylglutaryl coenzymeA reductase phosphatase, encoded by (BSI__Clin_U_DA1__k141_160086_9) or (BSI__Clin_U_DA1__k141_102776_60) or (BSI__Clin_U_DA1__k141_56524_199) or (BSI__Clin_U_DA1__k141_189456_200) or (BSI__Clin_U_DA1__k141_189456_99) or (BSI__Clin_U_DA1__k141_159457_8).
- D-allose + ATP + H2O => D-allose + ADP + phosphate + H+ in the cytosol. D-Allose ABC transport, encoded by (BSI__Clin_U_DA1__k141_186937_12) or (BSI__Clin_U_DA1__k141_189456_68) or (BSI__Clin_U_DA1__k141_96894_8) or (BSI__Clin_U_DA1__k141_194032_10).
- D-Galf + ATP + H2O => D-Galf + ADP + phosphate + H+ in the cytosol. D-galactofuranose ABC transporter, encoded by (BSI__Clin_U_DA1__k141_186937_12) or (BSI__Clin_U_DA1__k141_189456_68) or (BSI__Clin_U_DA1__k141_96894_8) or (BSI__Clin_U_DA1__k141_194032_10).
- a homogalacturonan => a homogalacturonan + an unsaturated pectate oligosaccharide in the cytosol. (1->4)-alpha-D-galacturonan lyase, encoded by (BSI__Clin_U_DA1__k141_184977_18) or (BSI__Clin_U_DA1__k141_184977_17) or (BSI__Clin_U_DA1__k141_9548_66).
- a [glutamine synthetase]-O4-(5'-adenylyl)-L-tyrosine + phosphate <=> a [glutamine-synthetase]-L-tyrosine + ADP in the cytosol. GSDEADENYLATION-RXN, encoded by BSI__Clin_U_DA1__k141_44837_26.
- a [glutamine-synthetase]-L-tyrosine + ATP <=> a [glutamine synthetase]-O4-(5'-adenylyl)-L-tyrosine + diphosphate in the cytosol. ATP:[L-glutamate:ammonia ligase (ADP-forming)] adenylyltransferase, encoded by BSI__Clin_U_DA1__k141_44837_26.